Vitamin A metabolism in Homo sapiens
Subsystem of reconB (resendislab/Modeling_Heterogeneity_Cancer_Metabolism_MICOM), a genome-scale metabolic model of Homo sapiens. It holds 9 reactions and 8 genes.

1. retinol dehydrogenase (all-trans,NADPH), EC 1.1.1.105
   NADP(3-) + All-trans-Retinol → H+ + NADPH(4-) + All-trans-Retinal  (cytoplasm)
   Genes: RDH8 or RDH11 or RDH10 or RDH12 or RDH13 or RDH14 or SDR16C5
   Evidence: PMID 12226107, 12372410, 12407145, 1503811, 15258582, 15322982

2. retinal isomerase (9-cis), EC 5.2.1.3
   All-trans-Retinal ⇌ all-trans-retinal  (cytoplasm)
   Evidence: PMID 1503811

3. retinol dehydrogenase (9-cis,NADH), EC 1.1.1.105
   NAD(1-) + all-trans-retinol ⇌ H+ + NADH(2-) + all-trans-retinal  (cytoplasm)
   Genes: RDH5
   Evidence: PMID 12226107, 1503811, 7836368, 9115228

4. retinol dehydrogenase (11-cis,NADH), EC 1.1.1.105
   NAD(1-) + 11-cis-retinol ⇌ H+ + NADH(2-) + 11-cis-retinal  (cytoplasm)
   Genes: RDH5
   Evidence: PMID 12226107, 1503811, 7836368

5. retinol dehydrogenase (11-cis,NADPH), EC 1.1.1.105
   NADP(3-) + 11-cis-retinol → H+ + NADPH(4-) + 11-cis-retinal  (cytoplasm)
   Genes: RDH11 or RDH12 or RDH13 or RDH14 or SDR16C5
   Evidence: PMID 12226107, 12372410, 1503811, 15258582, 15322982

6. retinol isomerase (9-cis), EC 5.2.1.7
   All-trans-Retinol ⇌ all-trans-retinol  (cytoplasm)
   Evidence: PMID 1503811

7. Lecithin retinol acyltransferase (9-cis)
   phosphatidylcholine + all-trans-retinol → 1-lysophosphatidylcholine + fatty acid 9-cis-retinol  (cytoplasm)
   Evidence: PMID 1503811

8. retinyl ester hydrolase (9-cis)
   H2O + fatty acid 9-cis-retinol → H+ + fatty acid anion + all-trans-retinol  (cytoplasm)
   Evidence: PMID 1503811

9. retinol dehydrogenase (9-cis,NADPH), EC 1.1.1.105
   NADP(3-) + all-trans-retinol → H+ + NADPH(4-) + all-trans-retinal  (cytoplasm)
   Genes: RDH8 or RDH11 or RDH12 or RDH13 or RDH14 or SDR16C5
   Evidence: PMID 12226107, 12372410, 12435598, 1503811, 15258582, 15322982

Genes: RDH8, RDH11, RDH10, RDH12, RDH13, RDH14, SDR16C5, RDH5